One subsystem of The Consensus Genome-Scale Metabolic Model of Yeast (hongzhonglu/digital_cell_course), a genome-scale metabolic model of Saccharomyces cerevisiae S288C: 10 reactions and 9 genes.

1. 4-amino-4-deoxychorismate synthase, EC 2.6.1.85
   chorismate + L-glutamine => 4-amino-4-deoxychorismate + L-glutamate  (cytoplasm)
   Genes: ABZ1 [YNR033W]

2. 4-aminobenzoate synthase, EC 4.1.3.38
   4-amino-4-deoxychorismate => 4-aminobenzoate + H+ + pyruvate  (cytoplasm)
   Genes: ABZ2 [YMR289W]

3. dihydrofolate synthase, EC 6.3.2.12
   7,8-dihydropteroate + ATP + L-glutamate => ADP + dihydrofolic acid + H+ + phosphate  (cytoplasm)
   Genes: FOL3 [YMR113W]
   Evidence: PMID 11731153
   Note: MetaNetX ID curated (PR #220)

4. dihydrofolate reductase, EC 1.5.1.3
   dihydrofolic acid + H+ + NADPH => NADP(+) + THF  (cytoplasm)
   Genes: DFR1 [YOR236W]

5. tetrahydrofolate:L-glutamate gamma-ligase (ADP-forming), EC 6.3.2.17
   ATP + L-glutamate + THF <=> 5,6,7,8-tetrahydrofolyl-L-glutamic acid + ADP + H+ + phosphate  (cytoplasm)
   Genes: RMA1 [YKL132C] or MET7 [YOR241W]
   Evidence: PMID 10799479, 21190580
   Note: MetaNetX ID curated (PR #220)

6. dihydroneopterin aldolase, EC 2.5.1.15, 2.7.6.3, 4.1.2.25
   7,8-dihydroneopterin => 2-amino-6-(hydroxymethyl)-7,8-dihydropteridin-4-ol + glycolaldehyde  (mitochondrion)
   Genes: FOL1 [YNL256W]

7. dihydropteroate synthase, EC 2.5.1.15, 2.7.6.3, 4.1.2.25
   2-amino-6-(hydroxymethyl)-7,8-dihydropteridin-4-ol + 4-aminobenzoate => 7,8-dihydropteroate + H2O  (mitochondrion)
   Genes: FOL1 [YNL256W]
   Note: MetaNetX ID curated (PR #220)

8. GTP cyclohydrolase I, EC 3.5.4.16
   GTP + H2O => 7,8-dihydroneopterin 3'-triphosphate + formate + H+  (cytoplasm)
   Genes: FOL2 [YGR267C]

9. dihydroneopterin triphosphate pyrophosphatase
   7,8-dihydroneopterin 3'-triphosphate + H2O => 7,8-dihydroneopterin 3'-phosphate + diphosphate + H+  (cytoplasm)

10. dihydroneopterin monophosphate dephosphorylase, EC 3.6.-.-
   7,8-dihydroneopterin 3'-phosphate + H2O => 7,8-dihydroneopterin + phosphate  (cytoplasm)
   Genes: GET3 [YDL100C]
   Note: MetaNetX ID curated (PR #220)

Genes: ABZ1, ABZ2, DFR1, FOL3, FOL1, GET3, FOL2, RMA1, MET7

Subsystem: Folate biosynthesis